Path2Models BMID000000140931: Toluene degradation
Organism: Elusimicrobium minutum (strain Pei191)
1 reaction and 1 gene.
The model assigns no subsystems; reactions are grouped by the KEGG pathway of their KEGG reaction, so a group may be only a fragment of its pathway. Arrows are two-way because the pipeline did not curate directions.

reaction | equation | compartment | EC | gene rule | PMID
Toluene,NADPH:oxogen oxidoreductase (3-hydroxylating) | H2O + 3-phenylphenol + NADP(+) <=> H(+) + dioxygen + NADPH + toluene | intracellular | 1.14.13.- | Emin_0443 | -